One subsystem of Limosilactobacillus_mucosae_MAG_01__testmultiplegenomes.RAST.fbamodel (TheMEMOLab/SalmonMicrobialGenomeAtlas_SMGA), a genome-scale metabolic model of Limosilactobacillus mucosae: 6 reactions and 3 genes.
The model file names no subsystems; reactions are grouped by the subsystem or pathway that their identifiers have in BiGG, VMH, KEGG or MetaCyc, so a group may be only a fragment of its pathway.

- Bactoprenyl diphosphate + H2O → Phosphate + Undecaprenylphosphate + 2 H+ in the cytosol_0. Undecaprenyl-diphosphate phosphohydrolase (EC 3.6.1.27), encoded by unknown gene.
- Undecaprenylphosphate + UDPMurAc(oyl-L-Ala-D-gamma-Glu-L-Lys-D-Ala-D-Ala) ⇌ UMP + MurAc(oyl-L-Ala-D-gamma-Glu-L-Lys-D-Ala-D-Ala)-diphospho- undecaprenol in the cytosol_0. UDPMurAcoyl L Ala D gamma Glu L Lys D Ala D Ala undecaprenyl phosphate phospho N acetylmuramoyl pentapeptide transferase (EC 2.7.8.13), encoded by Limosilactobacillus_mucosae_MAG_01__testmultiplegenomes.RAST.CDS.139.
- Undecaprenylphosphate + UDP-N-acetylmuramoyl-L-alanyl-D-glutamyl-6-carboxy-L-lysyl-D-alanyl- D-alanine ⇌ UMP + Undecaprenyl-diphospho-N-acetylmuramoyl-L-alanyl-D-glutamyl-meso-2-6-diaminopimeloyl-D-alanyl-D-alanine in the cytosol_0. UDP N acetylmuramoyl L alanyl gamma D glutamyl meso 2 6 diaminopimeloyl D alanyl D alanine undecaprenyl phosphate phospho N acetylmuramoyl pentapeptide transferase (EC 2.7.8.13), encoded by Limosilactobacillus_mucosae_MAG_01__testmultiplegenomes.RAST.CDS.139.
- UDP-N-acetylglucosamine + Undecaprenyl-diphospho-N-acetylmuramoyl-L-alanyl-D-glutamyl-meso-2-6-diaminopimeloyl-D-alanyl-D-alanine ⇌ UDP + Undecaprenyl-diphospho-N-acetylmuramoyl--N-acetylglucosamine-L-ala-D-glu-meso-2-6-diaminopimeloyl-D-ala-D-ala in the cytosol_0. UDP N acetyl D glucosamine undecaprenyl diphospho N acetylmuramoyl L alanyl gamma D glutamyl meso 2 6 diaminopimeloyl D alanyl D alanine 4 beta N acetylglucosaminlytransferase (EC 2.4.1.227), encoded by Limosilactobacillus_mucosae_MAG_01__testmultiplegenomes.RAST.CDS.141.
- UDP-N-acetylglucosamine + MurAc(oyl-L-Ala-D-gamma-Glu-L-Lys-D-Ala-D-Ala)-diphospho- undecaprenol ⇌ UDP + Undecaprenyl-diphospho-N-acetylmuramoyl-(N-acetylglucosamine)-L-alanyl-gamma-D-glutamyl-L-lysyl-D-alanyl-D-alanine in the cytosol_0. UDP N acetyl D glucosamine N acetyl alpha D muramyloyl L Ala gamma D Glu L Lys D Ala D Ala diphosphoundecaprenol 4 beta N acetylglucosaminlytransferase (EC 2.4.1.227), encoded by Limosilactobacillus_mucosae_MAG_01__testmultiplegenomes.RAST.CDS.141.
- ATP + NH3 + Undecaprenyl-diphospho-N-acetylmuramoyl-(N-acetylglucosamine)-L-alanyl-gamma-D-glutamyl-L-lysyl-D-alanyl-D-alanine → ADP + Phosphate + H+ + Undecaprenyl-diphospho-N-acetylmuramoyl-(N-acetylglucosamine)-L-alanyl-D-isoglutaminyl-L-lysyl-D-alanyl-D-alanine in the cytosol_0. Undecaprenyl diphospho N acetylmuramoyl N acetylglucosamine L alanyl gamma D glutamyl L lysyl D alanyl D alanine ammonia ligase ADP forming (EC 6.3.5.-), encoded by Limosilactobacillus_mucosae_MAG_01__testmultiplegenomes.RAST.CDS.646.

Genes: Limosilactobacillus_mucosae_MAG_01__testmultiplegenomes.RAST.CDS.141, Limosilactobacillus_mucosae_MAG_01__testmultiplegenomes.RAST.CDS.139, Limosilactobacillus_mucosae_MAG_01__testmultiplegenomes.RAST.CDS.646

Subsystem: Peptidoglycan biosynthesis